output_orthofinder_from_LF82 (PaulineGHG/aucomana): L-leucine biosynthesis
Organism: an organism or community that the file does not name
5 reactions and 5 genes.

1. 2-isopropylmalate synthase
   3-methyl-2-oxobutanoate + H2O + acetyl-CoA → H+ + (2S)-2-isopropylmalate + coenzyme A  (cytosol)
   Genes: EC042_0077

2. 3-isopropylmalate dehydratase
   2-isopropylmaleate + H2O ⇌ (2S)-2-isopropylmalate  (cytosol)
   Genes: (EC042_0074) or (EC042_0075)

3. 3-isopropylmalate dehydrogenase
   (2R,3S)-3-isopropylmalate + NAD+ → (2S)-2-isopropyl-3-oxosuccinate + NADH + H+  (cytosol)
   Genes: EC042_0076

4. Branched-chain-amino-acid aminotransferase
   L-leucine + 2-oxoglutarate ⇌ L-glutamate + 4-methyl-2-oxopentanoate  (cytosol)
   Genes: EC042_4148

5. 3-isopropylmalate dehydratase
   (2R,3S)-3-isopropylmalate ⇌ 2-isopropylmaleate + H2O  (cytosol)
   Genes: (EC042_0074) or (EC042_0075)

Genes: EC042_0077, EC042_0076, EC042_0074, EC042_0075, EC042_4148